Pentose phosphate pathway in [Clostridium] sp. 2789STDY5834874 & sp. 2789STDY5608885 (metagenomic species pangenome msp_0473c)
Subsystem of Gut microbiome atlas model msp_0473c, a genome-scale metabolic model of [Clostridium] sp. 2789STDY5834874 & sp. 2789STDY5608885 (metagenomic species pangenome msp_0473c). It holds 17 reactions.
The model file names no subsystems; reactions are grouped by the subsystem or pathway that their identifiers have in BiGG, VMH, KEGG or MetaCyc, so a group may be only a fragment of its pathway.

- ATP + D-Ribose -> ADP + ribose-5-phosphate in the cytosol. ATP:D-ribose 5-phosphotransferase (EC 2.7.1.15), no gene assigned.
- ATP + ribose-5-phosphate -> AMP + PRPP in the cytosol. ATP:D-ribose-5-phosphate pyrophosphotransferase (EC 2.7.6.1), no gene assigned.
- ribose-5-phosphate <-> D-Ribulose5-phosphate in the cytosol. D-Ribose-5-phosphate ketol-isomerase (EC 5.3.1.6), no gene assigned.
- NADP + 6-Phospho-D-gluconate <-> NADPH + CO2 + D-Ribulose5-phosphate in the cytosol. 6-Phospho-D-gluconate:NADP+ 2-oxidoreductase (decarboxylating) (EC 1.1.1.44), no gene assigned.
- D-Ribulose5-phosphate <-> D-Xylulose5-phosphate in the cytosol. D-Ribulose-5-phosphate 3-epimerase (EC 5.1.3.1), no gene assigned.
- Ribose 1-phosphate <-> ribose-5-phosphate in the cytosol. D-Ribose 1,5-phosphomutase (EC 5.4.2.2, 5.4.2.7), no gene assigned.
- NAD + beta-D-Glucose <-> NADH + H+ + Gluconolactone in the cytosol. beta-D-Glucose:NAD+ 1-oxoreductase (EC 1.1.1.47), no gene assigned.
- NADP + beta-D-Glucose <-> NADPH + H+ + Gluconolactone in the cytosol. beta-D-Glucose:NADP+ 1-oxoreductase (EC 1.1.1.47), no gene assigned.
- ATP + 2-keto-3-deoxygluconate -> ADP + 2-Keto-3-deoxy-6-phosphogluconate in the cytosol. ATP:2-dehydro-3-deoxy-D-gluconate 6-phosphotransferase (EC 2.7.1.45), no gene assigned.
- 2-Keto-3-deoxy-6-phosphogluconate <-> Pyruvate + Glyceraldehyde3-phosphate in the cytosol. 2-dehydro-3-deoxy-D-gluconate-6-phosphate (EC 4.1.2.14), no gene assigned.
- deoxyribose-5-phosphate <-> Acetaldehyde + Glyceraldehyde3-phosphate in the cytosol. 2-Deoxy-D-ribose-5-phosphate acetaldehyde-lyase (EC 4.1.2.4), no gene assigned.
- Glyceraldehyde3-phosphate + Sedoheptulose7-phosphate -> ribose-5-phosphate + D-Xylulose5-phosphate in the cytosol. Sedoheptulose-7-phosphate:D-glyceraldehyde-3-phosphate (EC 2.2.1.1), no gene assigned.
- ATP + GLCN -> ADP + 6-Phospho-D-gluconate in the cytosol. ATP:D-Gluconate 6-phosphotransferase (EC 2.7.1.12), no gene assigned.
- H2O + 6-phospho-D-glucono-1-5-lactone -> H+ + 6-Phospho-D-gluconate in the cytosol. 6-Phospho-D-glucono-1,5-lactone lactonohydrolase (EC 3.1.1.31), no gene assigned.
- deoxyribose-1-phosphate <-> deoxyribose-5-phosphate in the cytosol. 2-Deoxy-D-ribose 1-phosphate 1,5-phosphomutase (EC 5.4.2.7), no gene assigned.
- ADP + deoxyribose-5-phosphate <-> ATP + Thyminose in the cytosol. Deoxyribokinase (EC 2.7.1.15), no gene assigned.
- ATP + Glycerate -> ADP + 2-Phospho-D-glycerate in the cytosol. glycerate kinase (EC 2.7.1.31), no gene assigned.